Cardiolipin Biosynthesis CL(a-13:0/i-20:0/i-17:0/i-14:0) (SMP0048039, PW048945)

Organism: Homo sapiens
Category: Disease

Description:
Cardiolipin (CL) is an important component of the inner mitochondrial membrane where it constitutes about 20% of the total lipid composition. It is essential for the optimal function of numerous enzymes that are involved in mitochondrial energy metabolism. (Wikipedia) Cardiolipin biosynthesis occurs mainly in the mitochondria, but there also exists an alternative synthesis route for CDP-diacylglycerol that takes place in the endoplasmic reticulum. This second route may supplement this pathway. All membrane-localized enzymes are coloured dark green in the image. First, dihydroxyacetone phosphate (or glycerone phosphate) from glycolysis is used by the cytosolic enzyme glycerol-3-phosphate dehydrogenase [NAD(+)] to synthesize sn-glycerol 3-phosphate. Second, the mitochondrial outer membrane enzyme glycerol-3-phosphate acyltransferase esterifies an acyl-group to the sn-1 position of sn-glycerol 3-phosphate to form 1-acyl-sn-glycerol 3-phosphate (lysophosphatidic acid or LPA). Third, the enzyme 1-acyl-sn-glycerol-3-phosphate acyltransferase converts LPA into phosphatidic acid (PA or 1,2-diacyl-sn-glycerol 3-phosphate) by esterifying an acyl-group to the sn-2 position of the glycerol backbone. PA is then transferred to the inner mitochondrial membrane to continue cardiolipin synthesis. Fourth, magnesium-dependent phosphatidate cytidylyltransferase catalyzes the conversion of PA into CDP-diacylglycerol. Fifth, CDP-diacylglycerol--glycerol-3-phosphate 3-phosphatidyltransferase synthesizes phosphatidylglycerophosphate (PGP). Sixth, phosphatidylglycerophosphatase and protein-tyrosine phosphatase dephosphorylates PGP to form phosphatidylglycerol (PG). Last, cardiolipin synthase catalyzes the synthesis of cardiolipin by transferring a phosphatidyl group from a second CDP-diacylglycerol to PG. It requires a divalent metal cation cofactor. Newly synthesized cardiolipins undergo remodeling, a process carried out by the enzyme tafazzin. A mutated tafazzin gene disrupts this post-synthetic remodeling and causes Barth syndrome (BTHS), an X-linked human disease (PMID: 16973164). BTHS patients seem to lack acyl specificity and consequently, many potential cardiolipin species can exist (PMID: 16226238).

Reactions:
1. NADH + Dihydroxyacetone phosphate + Hydrogen Ion => NAD + Glycerol 3-phosphate; enzyme: Glycerol-3-phosphate dehydrogenase [NAD(+)], cytoplasmic (GPD1)
2. Anteisotridecanoyl-CoA + Glycerol 3-phosphate => Coenzyme A + LPA(a-13:0/0:0); enzyme: Glycerol-3-phosphate acyltransferase 1, mitochondrial (GPAM)
3. LPA(a-13:0/0:0) + Isoeicosanoyl-CoA => Coenzyme A + PA(a-13:0/i-20:0); enzyme: 1-acyl-sn-glycerol-3-phosphate acyltransferase epsilon (AGPAT5)
4. Cytidine triphosphate + PA(a-13:0/i-20:0) => CDP-DG(a-13:0/i-20:0) + Pyrophosphate; enzyme: Phosphatidate cytidylyltransferase 2 (CDS2); EC 2.7.7.41
5. CDP-DG(a-13:0/i-20:0) + Glycerol 3-phosphate => Cytidine monophosphate + PGP(a-13:0/i-20:0); enzyme: CDP-diacylglycerol--glycerol-3-phosphate 3-phosphatidyltransferase, mitochondrial (PGS1); EC 2.7.8.5
6. Water + PGP(a-13:0/i-20:0) => PG(a-13:0/i-20:0) + Phosphate; enzyme: Phosphatidylglycerophosphatase and protein-tyrosine phosphatase 1 (PTPMT1)
7. CDP-DG(i-17:0/i-14:0) + PG(a-13:0/i-20:0) => Cytidine monophosphate + CL(a-13:0/i-20:0/i-17:0/i-14:0); enzyme: Cardiolipin synthase (CRLS1)

Linked pathways:
Glycolysis via Dihydroxyacetone phosphate

Proteins:
Phosphatidate cytidylyltransferase 2 (CDS2, O95674); Cardiolipin synthase (CRLS1, Q9UJA2); CDP-diacylglycerol--glycerol-3-phosphate 3-phosphatidyltransferase, mitochondrial (PGS1, Q32NB8); Glycerol-3-phosphate acyltransferase 1, mitochondrial (GPAM, Q9HCL2); Glycerol-3-phosphate dehydrogenase [NAD(+)], cytoplasmic (GPD1, P21695); Phosphatidylglycerophosphatase and protein-tyrosine phosphatase 1 (PTPMT1, Q8WUK0); 1-acyl-sn-glycerol-3-phosphate acyltransferase epsilon (AGPAT5, Q9NUQ2)

Metabolites:
Anteisotridecanoyl-CoA; CDP-DG(a-13:0/i-20:0); CDP-DG(i-17:0/i-14:0); CL(a-13:0/i-20:0/i-17:0/i-14:0); Coenzyme A; Cytidine monophosphate; Cytidine triphosphate; Dihydroxyacetone phosphate; Glycerol 3-phosphate; Hydrogen Ion; Isoeicosanoyl-CoA; LPA(a-13:0/0:0); NAD; NADH; PA(a-13:0/i-20:0); PG(a-13:0/i-20:0); PGP(a-13:0/i-20:0); Phosphate; Pyrophosphate; Water

References:
PMID 16678169, PMID 21173190, PMID 22409430, PMID 18238778, PMID 16460752, PMID 24549054, PMID 7772607, PMID 14702039, PMID 17974005